MetaCyc:glyoxylate cycle in an organism or community that the file does not name
Subsystem of Model Exported from COBRA Toolbox (emilpaulitz/PCM), a genome-scale metabolic model of an organism or community that the file does not name. It holds 5 reactions and 2 genes.

reaction | equation | compartment | EC | gene rule | PMID
R00342: (S)-malate:NAD+ oxidoreductase | Malate + NAD+ -> NADH + Oxaloacetate + H+, proton | chloroplast | 1.1.1.37 | ATN13_3G43270 | -
R00342_REV: (S)-malate:NAD+ oxidoreductase (reversible) | NADH + Oxaloacetate + H+, proton -> Malate + NAD+ | chloroplast | 1.1.1.37 | ATN13_3G43270 | -
R00351: acetyl-CoA:oxaloacetate C-acetyltransferase (thioester-hydrolysing) | H2O, water + [FA0705] CoA 2:0 [Acetyl coenzyme A] + Oxaloacetate -> H+, proton + Citrate + CoA | chloroplast | 2.3.3.1, 2.3.3.3, 2.3.3.5, 2.3.3.16 | - | -
R01325: citrate hydro-lyase (cis-aconitate-forming) | Citrate -> H2O, water + cis-Aconitate | chloroplast | 4.2.1.3 | ATN13_2G13780 | -
R01325_REV: citrate hydro-lyase (cis-aconitate-forming) (reversible) | H2O, water + cis-Aconitate -> Citrate | chloroplast | 4.2.1.3 | ATN13_2G13780 | -